Organism: Saccharomyces cerevisiae
Category: Metabolic

## Description
The biosynthesis of cardiolipin (CL) begins in the endoplasmic reticulum. Glycerone phosphate interacts with an NADPH resulting in the release of NADP and glycerol 3-phosphate. Glycerol 3-phosphate reacts with glycerol-3-phosphate O-acyltransferase resulting in the release of 1-acyl-sn-glycerol 3-phosphate (lysophosphatidic acid or LysoPA). The resulting compound reacts with an acyl-CoA via lysophosphatidate acyltransferase, resulting in the release of a phosphatidic acid (PA or 1,2-diacyl-sn-glycerol 3-phosphate). Phosphatidic acid is transported to the mitochondrial outer membrane. Once in, it gets transported into the mitochondrial inner membrane. The phosphatidic acid reacts with cytidine triphosphate through a phosphatidate cytidyltransferase resulting in the release of a CDP-diacylglycerol (CDP-DG). The resulting compound reacts with a glycerol 3-phosphate through a CDP-diacylglycerol-glycerol-3-phosphate 3-phosphatidyltransferase resulting in the release of cytidine monophosphate and phosphatidylglycerophosphate (PGP). PGP reacts with phosphatidylglycerophosphatase GEP4 resulting in the release of phosphatidylglycerol (PG). PG reacts with a CDP-DG through a cardiolipin synthase resulting in the release of CL and cytidine monophosphate. Cardiolipin remodelling begins with the removal of an acyl chain to form 1-monolysocardiolipin (1-MLCL) via the lipase Cld1p. This is followed by the enzyme Taz1p transferring an acyl chain from a phospholipid (e.g. phosphatidylcholine) to reform cardiolipin.

## Proteins
Glycerol-3-phosphate O-acyltransferase 2 (GPT2, P36148); Glycerol-3-phosphate O-acyltransferase 1 (SCT1, P32784); acyl-CoA:lyso-phospholipid acyltransferase (ALE1, Q08548); Probable 1-acyl-sn-glycerol-3-phosphate acyltransferase (SLC1, P33333); Lipase 4 (TGL4, P36165); Lysophosphatidic acid:oleoyl-CoA acyltransferase 1 (LOA1, Q06508); Lipase 5 (TGL5, Q12043); CDP-diacylglycerol--glycerol-3-phosphate 3-phosphatidyltransferase (PGS1, P25578); Phosphatidate cytidylyltransferase, mitochondrial (TAM41, P53230); Phosphatidylglycerophosphatase GEP4, mitochondrial (GEP4, P38812); Protein UPS1, mitochondrial (UPS1, Q05776); Mitochondrial distribution and morphology protein 34 (MDM34, P53083); Phosphatidate cytidylyltransferase (CDS1, P38221); Mitochondrial distribution and morphology protein 35 (MDM35, O60200); Maintenance of mitochondrial morphology protein 1 (MMM1, P41800); Mitochondrial distribution and morphology protein 10 (MDM10, P18409); Mitochondrial distribution and morphology protein 12 (MDM12, Q92328); Cardiolipin synthase (CMP-forming) (CRD1, Q07560); lipase Cldp1 (CENPK1137D_3078, N1P9W4); transacylase Taz1p (CENPK1137D_1833, N1NWI7)

## Metabolites
(2E)-Hexadecenoyl-CoA; 1-MLCL(0:0/16:0/16:0/16:0); 1-palmitoylglycerol 3-phosphate; 2-MLCL(16:0/16:0/16:0/0:0); CDP-DG(14:1(11Z)/16:0); CDP-DG(18:1(9Z)/24:1(9Z)); CL(14:1(11Z)/16:0/18:1(9Z)/24:1(9Z)); Coenzyme A; Cytidine monophosphate; Cytidine triphosphate; Glycerol 3-phosphate; Glycerone phosphate; Hydrogen Ion; NADP; NADPH; PA(14:1(11Z)/16:0); PG(14:1(11Z)/16:0); PGP(14:1(11Z)/16:0); Palmityl-CoA; Phosphate; Pyrophosphate; Water

## Reactions
1. Hydrogen Ion + Glycerone phosphate + NADPH => NADP + Glycerol 3-phosphate
2. (2E)-Hexadecenoyl-CoA + Glycerol 3-phosphate => Coenzyme A + 1-palmitoylglycerol 3-phosphate; catalyst: Glycerol-3-phosphate O-acyltransferase (GPT2, SCT1)
3. Palmityl-CoA + 1-palmitoylglycerol 3-phosphate => Coenzyme A + PA(14:1(11Z)/16:0); catalyst: oleoyl-CoA: lysophosphatidate acyltransferase (LOA1, ALE1, TGL4, SLC1, TGL5)
4. Transport: PA(14:1(11Z)/16:0) [Mitochondrial Outer Membrane] => PA(14:1(11Z)/16:0) [Inner Membrane]; transporter: Ups1/Mdm35p heterodimer (UPS1, MDM35)
5. Transport: PA(14:1(11Z)/16:0) [Endoplasmic Reticulum] => PA(14:1(11Z)/16:0) [Mitochondrial Outer Membrane]; transporter: ERMES COMPLEX (MMM1, MDM12, MDM10, MDM34)
6. PA(14:1(11Z)/16:0) + Cytidine triphosphate + Hydrogen Ion => CDP-DG(14:1(11Z)/16:0) + Pyrophosphate; catalyst: Phosphatidate cytidylyltransferase (CDS1, TAM41); EC 2.7.7.41
7. CDP-DG(14:1(11Z)/16:0) + Glycerol 3-phosphate => Cytidine monophosphate + PGP(14:1(11Z)/16:0) + Hydrogen Ion; catalyst: CDP-diacylglycerol--glycerol-3-phosphate 3-phosphatidyltransferase (PGS1); EC 2.7.8.5
8. Water + PGP(14:1(11Z)/16:0) => PG(14:1(11Z)/16:0) + Phosphate; catalyst: Phosphatidylglycerophosphatase GEP4, mitochondrial (GEP4); EC 3.1.3.27
9. PG(14:1(11Z)/16:0) + CDP-DG(18:1(9Z)/24:1(9Z)) => Cytidine monophosphate + Hydrogen Ion + CL(14:1(11Z)/16:0/18:1(9Z)/24:1(9Z)); catalyst: Cardiolipin synthase (CMP-forming) (CRD1); EC 2.7.8.41
10. CL(14:1(11Z)/16:0/18:1(9Z)/24:1(9Z)) => CL(14:1(11Z)/16:0/18:1(9Z)/24:1(9Z)) (the change is not specified)
11. CL(14:1(11Z)/16:0/18:1(9Z)/24:1(9Z)) => 1-MLCL(0:0/16:0/16:0/16:0); catalyst: lipase Cldp1 (CENPK1137D_3078)
12. 1-MLCL(0:0/16:0/16:0/16:0) => 2-MLCL(16:0/16:0/16:0/0:0)
13. 2-MLCL(16:0/16:0/16:0/0:0) => 2-MLCL(16:0/16:0/16:0/0:0) (the change is not specified)
14. 2-MLCL(16:0/16:0/16:0/0:0) => CL(14:1(11Z)/16:0/18:1(9Z)/24:1(9Z)); catalyst: transacylase Taz1p (CENPK1137D_1833)

Pathway: Cardiolipin Biosynthesis CL(14:1(11Z)/16:0/18:1(9Z)/24:1(9Z)) (SMP0009184, PW010042)